AGORA2 Cutibacterium acnes HL083PA2: Purine catabolism
Organism: Cutibacterium acnes HL083PA2
13 reactions and 14 genes.

1. 5aizc decarboxylase, EC 4.1.1.21
   5-amino-1-(5-phospho-D-ribosyl)imidazole-4-carboxylate + H+ -> 5-amino-1-(5-phospho-D-ribosyl)imidazole + CO2  (cytosol)
   Genes: (HMPREF9586_RS01375 and HMPREF9586_RS01380) or HMPREF9586_RS01380 or HMPREF9586_RS01375

2. 5-Hydroxyisourate amidohydrolase
   5-Hydroxyisourate + H2O <-> 5-Hydroxy-2-oxo-4-ureido-2,5-dihydro-1H-imidazole-5-carboxylate + H+  (cytosol)
   Genes: HMPREF9586_RS03475 or WP_002525001.1

3. Adenosine Deaminase, EC 3.5.4.4
   Adenosine + H2O + H+ -> Inosine + Ammonium  (cytosol)
   Genes: HMPREF9586_RS01470 or WP_002519568.1

4. Purine-Nucleoside Phosphorylase (Inosine), EC 2.4.2.1, 2.4.2.15
   Inosine + phosphate <-> Hypoxanthine + alpha-D-Ribose 1-phosphate  (cytosol)
   Genes: HMPREF9586_RS00695 or WP_002519602.1

5. Purine-Nucleoside Phosphorylase (Deoxyinosine), EC 2.4.2.1, 2.4.2.4
   Deoxyinosine + phosphate <-> 2-Deoxy-D-ribose 1-phosphate + Hypoxanthine  (cytosol)
   Genes: HMPREF9586_RS00695 or WP_002519602.1

6. Purine-Nucleoside Phosphorylase (Deoxyadenosine), EC 2.4.2.1
   2-deoxyadenosine + phosphate <-> 2-Deoxy-D-ribose 1-phosphate + Adenine  (cytosol)
   Genes: HMPREF9586_RS00695 or WP_002519602.1

7. Purine-Nucleoside Phosphorylase (Deoxyguanosine), EC 2.4.2.1, 2.4.2.4
   Deoxyguanosine + phosphate <-> 2-Deoxy-D-ribose 1-phosphate + Guanine  (cytosol)
   Genes: HMPREF9586_RS00695 or WP_002519602.1

8. Guanine Deaminase, EC 3.5.4.3
   Guanine + H2O + H+ -> Ammonium + Xanthine  (cytosol)
   Genes: HMPREF9586_RS01470 or WP_002519568.1

9. Xanthine phosphoribosyltransferase, reversible, EC 2.4.2.22, 2.4.2.8
   Diphosphate + Xanthosine 5-phosphate <-> 5-Phospho-alpha-D-ribose 1-diphosphate + Xanthine  (cytosol)
   Genes: HMPREF9586_RS06875 or HMPREF9586_RS05165

10. Purine-Nucleoside Phosphorylase (Guanosine), EC 2.4.2.1, 2.4.2.15
   Guanosine + phosphate <-> Guanine + alpha-D-Ribose 1-phosphate  (cytosol)
   Genes: HMPREF9586_RS00695 or WP_002519602.1

11. Purine nucleoside:orthophosphate ribosyltransferase
   Nebularine + phosphate <-> Purine + alpha-D-Ribose 1-phosphate  (cytosol)
   Genes: WP_002519602.1

12. adenosine hydrolase, EC 3.2.2.8
   Adenosine + H2O -> Adenine + D-ribose  (cytosol)
   Genes: HMPREF9586_RS10655 or WP_002519490.1

13. 5-Nucleotidase (IMP), EC 3.1.3.5, 3.1.3.99
   H2O + IMP -> Inosine + phosphate  (cytosol)
   Genes: HMPREF9586_RS10570 or HMPREF9586_RS10565

Genes: HMPREF9586_RS01375, HMPREF9586_RS01380, HMPREF9586_RS03475, WP_002525001.1, HMPREF9586_RS01470, WP_002519568.1, HMPREF9586_RS10655, WP_002519490.1, HMPREF9586_RS10570, HMPREF9586_RS10565, WP_002519602.1, HMPREF9586_RS00695, HMPREF9586_RS06875, HMPREF9586_RS05165